17453 (SBRG/Pseudomonas_putida_GEMs): Transport, extracellular
Organism: an organism or community that the file does not name
3 reactions.
The model file names no subsystems; reactions are grouped by the subsystem or pathway that their identifiers have in BiGG, VMH, KEGG or MetaCyc, so a group may be only a fragment of its pathway.

- 2 Hydroxybutyrate [extracellular space] + H+ [extracellular space] <-> 2 Hydroxybutyrate [cytosol] + H+ [cytosol]. 2 hydroxybutyrate cotransport with proton, no gene assigned.
- L Sorbose [extracellular space] <-> L Sorbose [cytosol]. L sorbose reversible transport, no gene assigned.
- D-Xylose [extracellular space] <-> D-Xylose [cytosol]. D xylose reversible transport, no gene assigned.